target_model_Cluster01_t1pks_nrps (kaist-sbml/gem): Amino sugar and nucleotide sugar metabolism
Organism: an organism or community that the file does not name
8 reactions and 12 genes.

- N-acetylmuramate + Protein N(pi)-phospho-L-histidine <=> N-acetylmuramate 6-phosphate + a [protein]-L-histidine in the cytoplasm. protein-N(pi)-phosphohistidine:N-acetylmuramate 6-phosphotransferase, encoded by XNR_RS01520 and XNR_RS11840.
- Protein N(pi)-phospho-L-histidine + 2-ammonio-2-deoxy-D-glucopyranose <=> a [protein]-L-histidine + D-Glucosamine 6-phosphate in the cytoplasm. protein-N(pi)-phosphohistidine:D-glucosamine 6-phosphotransferase, encoded by XNR_RS01520 and XNR_RS11840.
- Protein N(pi)-phospho-L-histidine + L-fucose <=> beta-L-fucose 1-phosphate(2-) + a [protein]-L-histidine in the cytoplasm. R08860, encoded by XNR_RS01520 and XNR_RS11840.
- Protein N(pi)-phospho-L-histidine + N-Acetyl-D-glucosamine <=> N-Acetyl-D-glucosamine 6-phosphate + a [protein]-L-histidine in the cytoplasm. protein-N(pi)-phosphohistidine:N-acetyl-D-glucosamine 6-phosphotransferase, encoded by XNR_RS01520 and XNR_RS11840.
- H2O <=> chitosan + D-glucosaminide in the cytoplasm. Chitosan N-acetylglucosaminohydrolase, encoded by XNR_RS24045 or XNR_RS03105.
- H2O <=> Chitin + N-Acetyl-D-glucosamine in the cytoplasm. [1,4-(N-Acetyl-beta-D-glucosaminyl)]n glycanohydrolase, encoded by XNR_RS07230 or XNR_RS05815 or XNR_RS04150 or XNR_RS26850 or XNR_RS07225 or XNR_RS20260.
- N,N'-diacetylchitobiose + H2O <=> 2 N-Acetyl-D-glucosamine in the cytoplasm. chitobiose N-acetylglucosaminohydrolase, encoded by XNR_RS10365 or XNR_RS21250.
- H2O <=> N-acetyl-D-glucosaminide + Chitin in the cytoplasm. [1,4-(N-Acetyl-beta-D-glucosaminyl)]n glycanohydrolase, encoded by XNR_RS07230 or XNR_RS05815 or XNR_RS04150 or XNR_RS26850 or XNR_RS07225 or XNR_RS20260.